iPAE1146_1 (CMMrB/MetabolicNetworkCCBH4851): Quorum sensing
Organism: Pseudomonas aeruginosa PAO1
8 reactions and 9 genes.

1. HHQ synthesis
   H+ + 3-oxodecanoyl-acp + Anthranilate <=> H2O + CO2 + 2-heptyl-4-quinolone + ACP  (cytoplasm)
   Genes: pqsA and pqsB and pqsC and pqsD

2. N-(3-oxo-dodecanoyl)-L-homoserine lactone synthase, EC 2.3.1.184
   3-oxododecanoyl-acp + S-Adenosyl-L-methionine <=> H+ + ACP + N-(3-oxo-dodecanoyl)-L-homoserine lactone + 5-Methylthioadenosine  (cytoplasm)
   Genes: lasI

3. cis-2-Decenoic acid(DSF) synthase, EC 4.2.1.17
   H2O + (R)-3-Hydroxydecanoyl-[acyl-carrier protein] <=> ACP + cis-2-Decenoic acid  (cytoplasm)
   Genes: PA0745

4. cis-2-Decenoic acid(DSF) synthase, EC 4.2.1.17
   (S)-Hydroxydecanoyl-CoA + H2O <=> CoA + cis-2-Decenoic acid  (cytoplasm)
   Genes: PA0745

5. 3-oxo-C12-homoserine lactone acylase, EC 3.5.1.97
   H2O + N-(3-oxo-dodecanoyl)-L-homoserine lactone <=> H+ + 3-Oxododecanoate + homoserine lactone  (cytoplasm)
   Genes: pvdQ

6. C4-homoserine lactone acylase, EC 3.5.1.97
   H2O + N-Butyryl-L-homoserine lactone <=> H+ + Butyrate + homoserine lactone  (cytoplasm)
   Genes: pvdQ

7. probable FAD-dependent monooxygenase
   FADH2 + O2 + 2-heptyl-4-quinolone <=> FAD + H2O + 2-heptyl-3-hydroxy-4-quinolone  (cytoplasm)
   Genes: pqsH

8. N-butyryl-L-homoserine lactone synthase, EC 2.3.1.184
   Butyryl-ACP + S-Adenosyl-L-methionine => H+ + ACP + 5-Methylthioadenosine + N-Butyryl-L-homoserine lactone  (cytoplasm)
   Genes: rhlI

Genes: pqsH, pqsA, pqsB, pqsC, pqsD, lasI, pvdQ, rhlI, PA0745